Microbial metabolism in diverse environments - Methanothrix harundinacea (part 2 of 2)
KEGG pathway mhi01120
Organism: Methanothrix harundinacea (Prokaryotes > Archaea > Methanobacteriota > Methanothrix)
The steps and any description are KEGG's general ones. This genome's genes are matched to them by orthology.

[Reductive citrate cycle (Arnon-Buchanan cycle) (module M00173, partly present)]
8) Succinyl-CoA <=> 2-Oxoglutarate. 2 Reduced ferredoxin + Succinyl-CoA + CO2 + 2 H+ <=> 2 Oxidized ferredoxin + 2-Oxoglutarate + CoA (R01197, EC 1.2.7.11, 1.2.7.3). Catalysed by 2-oxoglutarate/2-oxoacid ferredoxin oxidoreductase subunit alpha: Mhar_1372; 2-oxoglutarate/2-oxoacid ferredoxin oxidoreductase subunit beta: Mhar_1373.
9) 2-Oxoglutarate <=> Isocitrate. Reaction R00267. No gene is listed for this step.
10) Isocitrate <=> cis-Aconitate. Isocitrate <=> cis-Aconitate + H2O (R01900, EC 4.2.1.3). Catalysed by aconitate hydratase: Mhar_0740.
11) cis-Aconitate <=> Citrate. Citrate <=> cis-Aconitate + H2O (R01325, EC 4.2.1.3). Catalysed by aconitate hydratase: Mhar_0740.
12) Citrate <=> (3S)-Citryl-CoA. Reaction R01322. No gene is listed for this step.
13) (3S)-Citryl-CoA <=> Oxaloacetate + Acetyl-CoA. Reaction R00354. No gene is listed for this step.
  Alternative to steps 12-13: Citrate <=> Acetyl-CoA. ATP + Citrate + CoA <=> ADP + Orthophosphate + Acetyl-CoA + Oxaloacetate (R00352, EC 2.3.3.8). Catalysed by ATP-citrate lyase alpha-subunit: Mhar_1526; ATP-citrate lyase beta-subunit: Mhar_1527.

[Pentose phosphate pathway, oxidative phase, glucose-6P => ribulose-5P (module M00006, partly present)]
1) beta-D-Glucose 6-phosphate <=> D-Glucono-1,5-lactone 6-phosphate. Reaction R02736 or R10907. No gene is listed for this step.
2) D-Glucono-1,5-lactone 6-phosphate <=> 6-Phospho-D-gluconate. Reaction R02035. No gene is listed for this step.
3) 6-Phospho-D-gluconate <=> D-Ribulose 5-phosphate. 6-Phospho-D-gluconate + NADP+ <=> D-Ribulose 5-phosphate + CO2 + NADPH + H+ (R01528, EC 1.1.1.44). Catalysed by 6-phosphogluconate dehydrogenase: Mhar_1376. Alternatively: 6-Phospho-D-gluconate + NAD+ <=> D-Ribulose 5-phosphate + CO2 + NADH + H+ (R10221, EC 1.1.1.343). Catalysed by 6-phosphogluconate dehydrogenase: Mhar_1376.

[Further reactions]
  Acetoacetyl-CoA <=> Acetyl-CoA. 2 Acetyl-CoA <=> CoA + Acetoacetyl-CoA (R00238, EC 2.3.1.9). Catalysed by acetyl-CoA C-acetyltransferase: Mhar_2085.
  Oxaloacetate + Acetyl-CoA <=> Citrate. Citrate + CoA <=> Acetyl-CoA + H2O + Oxaloacetate (R00351, EC 2.3.3.1). Catalysed by citrate synthase: Mhar_1841.
  2-Oxoglutarate <=> L-Glutamate. L-Glutamate + NADP+ + H2O <=> 2-Oxoglutarate + Ammonia + NADPH + H+ (R00248, EC 1.4.1.13, 1.4.1.3). Catalysed by glutamate dehydrogenase (NAD(P)+): Mhar_0685; glutamate synthase (NADPH) small chain: Mhar_0690.
  5-Oxopentanoate <=> Glutarate. 5-Oxopentanoate + NAD+ + H2O <=> Glutarate + NADH + H+ (R02401, EC 1.2.1.20). Catalysed by succinate-semialdehyde dehydrogenase / glutarate-semialdehyde dehydrogenase: Mhar_1347.
  Glycine <=> L-Serine. 5,10-Methylenetetrahydrofolate + Glycine + H2O <=> Tetrahydrofolate + L-Serine (R00945, EC 2.1.2.1). Catalysed by glycine hydroxymethyltransferase: Mhar_1205.
  2-Phospho-D-glycerate <=> Phosphoenolpyruvate. 2-Phospho-D-glycerate <=> Phosphoenolpyruvate + H2O (R00658, EC 4.2.1.11). Catalysed by enolase 1/2/3: Mhar_2079.
  D-Fructose 6-phosphate <=> alpha-D-Glucose 6-phosphate. alpha-D-Glucose 6-phosphate <=> D-Fructose 6-phosphate (R13199, EC 5.3.1.9). Catalysed by glucose-6-phosphate isomerase, archaeal: Mhar_1497.
  alpha-D-Glucose 6-phosphate <=> beta-D-Glucose 6-phosphate (R02739, EC 5.3.1.9). Catalysed by glucose-6-phosphate isomerase, archaeal: Mhar_1497.
  Phenylacetic acid <=> Phenylacetyl-CoA. ATP + Phenylacetic acid + CoA <=> AMP + Diphosphate + Phenylacetyl-CoA (R02539, EC 6.2.1.30). Catalysed by phenylacetate-CoA ligase: Mhar_0308, Mhar_0638.
  10-Formyltetrahydrofolate <=> 5,10-Methenyltetrahydrofolate. 5,10-Methenyltetrahydrofolate + H2O <=> 10-Formyltetrahydrofolate + H+ (R01655, EC 3.5.4.9). Catalysed by methylenetetrahydrofolate dehydrogenase (NADP+) / methenyltetrahydrofolate cyclohydrolase: Mhar_1204.
  5,10-Methenyltetrahydrofolate <=> 5,10-Methylenetetrahydrofolate. 5,10-Methylenetetrahydrofolate + NADP+ <=> 5,10-Methenyltetrahydrofolate + NADPH (R01220, EC 1.5.1.5). Catalysed by methylenetetrahydrofolate dehydrogenase (NADP+) / methenyltetrahydrofolate cyclohydrolase: Mhar_1204.
  Acetyl-CoA + Tetrahydrofolate <=> CO + 5-Methyltetrahydrofolate. Tetrahydrofolate + Acetyl-CoA <=> 5-Methyltetrahydrofolate + CoA + CO (R10243, EC 2.1.1.258, 2.3.1.169). Catalysed by acetyl-CoA decarbonylase/synthase, CODH/ACS complex subunit delta: Mhar_2323; acetyl-CoA decarbonylase/synthase, CODH/ACS complex subunit gamma: Mhar_2322.
  Fumarate <=> Succinate. Fumarate + Coenzyme M + Coenzyme B <=> Succinate + Coenzyme M 7-mercaptoheptanoylthreonine-phosphate heterodisulfide (R10660, EC 1.3.4.1). Catalysed by fumarate reductase (CoM/CoB) subunit B: Mhar_0709.
  3-Sulfopyruvate <=> Sulfoacetaldehyde. 3-Sulfopyruvate <=> Sulfoacetaldehyde + CO2 (R05774, EC 4.1.1.79). Catalysed by sulfopyruvate decarboxylase subunit alpha: Mhar_1119; sulfopyruvate decarboxylase subunit beta: Mhar_1121.
  D-Glyceraldehyde <=> D-Glycerate. D-Glyceraldehyde + H2O + Oxidized ferredoxin <=> D-Glycerate + H+ + Reduced ferredoxin (R08571, EC 1.2.7.5). Catalysed by aldehyde:ferredoxin oxidoreductase: Mhar_2265.
  D-Fructose 6-phosphate <=> D-Fructose 1,6-bisphosphate. ATP + D-Fructose 6-phosphate <=> ADP + D-Fructose 1,6-bisphosphate (R00756, EC 2.7.1.11). Catalysed by 6-phosphofructokinase 2: Mhar_2201.
  Adenylyl sulfate <=> 3'-Phosphoadenylyl sulfate. ATP + Adenylyl sulfate <=> ADP + 3'-Phosphoadenylyl sulfate (R00509, EC 2.7.1.25). Catalysed by adenylylsulfate kinase: Mhar_1239.
  (Z)-But-2-ene-1,2,3-tricarboxylate <=> (2S,3R)-3-Hydroxybutane-1,2,3-tricarboxylate. (2S,3R)-3-Hydroxybutane-1,2,3-tricarboxylate <=> (Z)-But-2-ene-1,2,3-tricarboxylate + H2O (R04425, EC 4.2.1.99). Catalysed by aconitate hydratase A / 2-methylisocitrate dehydratase: Mhar_0740.
  Acetate <=> Acetyl-CoA. ATP + Acetate + CoA <=> ADP + Acetyl-CoA + Orthophosphate (R00229, EC 6.2.1.13). Catalysed by acetate---CoA ligase (ADP-forming): Mhar_1466.
  Glycolate <=> Glyoxylate. Glycolate + Oxygen <=> Glyoxylate + Hydrogen peroxide (R00475, EC 1.1.3.15). Catalysed by glycolate dehydrogenase FAD-linked subunit: Mhar_0710.
  Glycolate <=> Glyoxylate. Glycolate + Acceptor <=> Glyoxylate + Reduced acceptor (R00476, EC 1.1.99.14). Catalysed by glycolate dehydrogenase FAD-linked subunit: Mhar_0710.
  Phosphoenolpyruvate <=> Enolpyruvoyl-2-diphospho-5'-guanosine. Phosphoenolpyruvate + GTP <=> Enolpyruvoyl-2-diphospho-5'-guanosine + Diphosphate (R12646, EC 2.7.7.105). Catalysed by 2-phospho-L-lactate/phosphoenolpyruvate guanylyltransferase: Mhar_1185.
  Enolpyruvoyl-2-diphospho-5'-guanosine + 7,8-Didemethyl-8-hydroxy-5-deazariboflavin <=> Dehydro coenzyme F420-0. Enolpyruvoyl-2-diphospho-5'-guanosine + 7,8-Didemethyl-8-hydroxy-5-deazariboflavin <=> GMP + Dehydro coenzyme F420-0 (R12648, EC 2.7.8.28). Catalysed by LPPG:FO 2-phospho-L-lactate transferase: Mhar_0950.
  Succinate semialdehyde <=> Succinate. Succinate semialdehyde + NAD+ + H2O <=> Succinate + NADH + H+ (R00713, EC 1.2.1.16). Catalysed by succinate-semialdehyde dehydrogenase / glutarate-semialdehyde dehydrogenase: Mhar_1347.
  Succinate semialdehyde <=> Succinate. Succinate semialdehyde + NADP+ + H2O <=> Succinate + NADPH + H+ (R00714, EC 1.2.1.16, 1.2.1.79). Catalysed by succinate-semialdehyde dehydrogenase / glutarate-semialdehyde dehydrogenase: Mhar_1347.
  L-Glutamate <=> L-Glutamine. 2 L-Glutamate + NADP+ <=> L-Glutamine + 2-Oxoglutarate + NADPH + H+ (R00114, EC 1.4.1.13). Catalysed by glutamate synthase (NADPH) small chain: Mhar_0690.
  L-Glutamate <=> 2-Oxoglutarate. L-Glutamate + NAD+ + H2O <=> 2-Oxoglutarate + Ammonia + NADH + H+ (R00243, EC 1.4.1.3). Catalysed by glutamate dehydrogenase (NAD(P)+): Mhar_0685.
  L-Glutamate <=> L-Glutamyl-tRNA(Glu). tRNA(Glu) + L-Glutamate + ATP <=> L-Glutamyl-tRNA(Glu) + Diphosphate + AMP (R05578, EC 6.1.1.17). Catalysed by glutamyl-tRNA synthetase: Mhar_1247.
  L-Glutamyl-tRNA(Glu) <=> (S)-4-Amino-5-oxopentanoate. L-Glutamyl-tRNA(Glu) + NADPH + H+ <=> (S)-4-Amino-5-oxopentanoate + tRNA(Glu) + NADP+ (R04109, EC 1.2.1.70). Catalysed by glutamyl-tRNA reductase: Mhar_0164.
  (S)-4-Amino-5-oxopentanoate <=> 5-Aminolevulinate. 5-Aminolevulinate <=> (S)-4-Amino-5-oxopentanoate (R02272, EC 5.4.3.8). Catalysed by glutamate-1-semialdehyde 2,1-aminomutase: Mhar_1277.
  5-Aminolevulinate <=> Porphobilinogen. 2 5-Aminolevulinate <=> Porphobilinogen + 2 H2O (R00036, EC 4.2.1.24). Catalysed by porphobilinogen synthase: Mhar_0163.
  Porphobilinogen <=> Hydroxymethylbilane. 4 Porphobilinogen + H2O <=> Hydroxymethylbilane + 4 Ammonia (R00084, EC 2.5.1.61). Catalysed by hydroxymethylbilane synthase: Mhar_1276.
  Hydroxymethylbilane <=> Uroporphyrinogen III. Hydroxymethylbilane <=> Uroporphyrinogen III + H2O (R03165, EC 4.2.1.75). Catalysed by uroporphyrinogen III methyltransferase / synthase: Mhar_1275.
  Uroporphyrinogen III <=> Precorrin 2. 2 S-Adenosyl-L-methionine + Uroporphyrinogen III <=> 2 S-Adenosyl-L-homocysteine + Precorrin 2 (R03194, EC 2.1.1.107). Catalysed by uroporphyrinogen III methyltransferase / synthase: Mhar_1275.
  Isocitrate <=> 2-Oxoglutarate. Isocitrate + NAD+ <=> 2-Oxoglutarate + CO2 + NADH + H+ (R00709, EC 1.1.1.41). Catalysed by isocitrate dehydrogenase (NAD+): Mhar_1328.
  3-Phospho-D-glycerate <=> 3-Phosphonooxypyruvate. 3-Phospho-D-glycerate + NAD+ <=> 3-Phosphonooxypyruvate + NADH + H+ (R01513, EC 1.1.1.95). Catalysed by D-3-phosphoglycerate dehydrogenase / 2-oxoglutarate reductase: Mhar_0837.
  D-Ribose 5-phosphate <=> 5-Phospho-alpha-D-ribose 1-diphosphate. ATP + D-Ribose 5-phosphate <=> AMP + 5-Phospho-alpha-D-ribose 1-diphosphate (R01049, EC 2.7.6.1). Catalysed by ribose-phosphate pyrophosphokinase: Mhar_0052.
  L-Serine <=> 5,10-Methylenetetrahydromethanopterin. L-Serine + 5,6,7,8-Tetrahydromethanopterin <=> 5,10-Methylenetetrahydromethanopterin + Glycine + H2O (R09099, EC 2.1.2.1). Catalysed by glycine hydroxymethyltransferase: Mhar_1205.
  2-Phospho-D-glycerate <=> 3-Phospho-D-glycerate (R01518, EC 5.4.2.11, 5.4.2.12). Catalysed by 2,3-bisphosphoglycerate-dependent phosphoglycerate mutase: Mhar_0064; 2,3-bisphosphoglycerate-independent phosphoglycerate mutase: Mhar_0018, Mhar_1889; 2,3-bisphosphoglycerate-independent phosphoglycerate mutase: Mhar_0528.
  alpha-D-Glucose 6-phosphate <=> beta-D-Fructose 6-phosphate (R02740, EC 5.3.1.9). Catalysed by glucose-6-phosphate isomerase, archaeal: Mhar_1497.
  4-Hydroxybenzoate <=> Phenol. 4-Hydroxybenzoate <=> Phenol + CO2 (R01238, EC 4.1.1.61). Catalysed by flavin prenyltransferase: Mhar_1408.
  Formate <=> CO2. Formate + NAD+ <=> H+ + CO2 + NADH (R00519, EC 1.17.1.9). Catalysed by formate dehydrogenase iron-sulfur subunit: Mhar_1939.
  Formate <=> CO2. Formate + Coenzyme F420 <=> CO2 + Reduced coenzyme F420 (R10797, EC 1.17.98.3). Catalysed by formate dehydrogenase (coenzyme F420) beta subunit: Mhar_0324; formate dehydrogenase (coenzyme F420) alpha subunit: Mhar_0325, Mhar_1282, Mhar_1628, Mhar_1941.
  Formylmethanofuran <=> Formate. Formylmethanofuran + H2O <=> Formate + Methanofuran (R08060, EC 1.2.7.12). Catalysed by formylmethanofuran dehydrogenase subunit A: Mhar_0374, Mhar_1286; formylmethanofuran dehydrogenase subunit B: Mhar_0375, Mhar_1283, Mhar_2309; formylmethanofuran dehydrogenase subunit C: Mhar_0373, Mhar_1285; formylmethanofuran dehydrogenase subunit D: Mhar_0376, Mhar_1284, Mhar_2308; 4Fe-4S ferredoxin: Mhar_0606, Mhar_1287; 4Fe-4S ferredoxin: Mhar_2310; formylmethanofuran dehydrogenase subunit E: Mhar_0318, Mhar_1288, Mhar_1351.
  Links Coenzyme M + 5-Methyl-H4SPT and 2-(Methylthio)ethanesulfonate + Tetrahydrosarcinapterin. 5-Methyl-H4SPT + Coenzyme M + 2 Sodium cation(side 1) <=> Tetrahydrosarcinapterin + 2-(Methylthio)ethanesulfonate + 2 Sodium cation(side 2) (R12291, EC 7.2.1.4). Catalysed by tetrahydromethanopterin S-methyltransferase subunit A: Mhar_1269, Mhar_2094; tetrahydromethanopterin S-methyltransferase subunit B: Mhar_2093; tetrahydromethanopterin S-methyltransferase subunit C: Mhar_2092; tetrahydromethanopterin S-methyltransferase subunit D: Mhar_2091; tetrahydromethanopterin S-methyltransferase subunit E: Mhar_2090; tetrahydromethanopterin S-methyltransferase subunit F: Mhar_2095; tetrahydromethanopterin S-methyltransferase subunit G: Mhar_2096; tetrahydromethanopterin S-methyltransferase subunit H: Mhar_1473, Mhar_2097.
  Formaldehyde <=> 5,10-Methylenetetrahydromethanopterin. 5,6,7,8-Tetrahydromethanopterin + Formaldehyde <=> 5,10-Methylenetetrahydromethanopterin + H2O (R08058, EC 4.2.1.147). Catalysed by 5,6,7,8-tetrahydromethanopterin hydro-lyase: Mhar_0339; bifunctional enzyme Fae/Hps: Mhar_0019.
  Coenzyme F420 <=> Reduced coenzyme F420. Coenzyme F420 + Hydrogen <=> Reduced coenzyme F420 (R03025, EC 1.12.98.1). Catalysed by coenzyme F420 hydrogenase subunit beta: Mhar_2015, Mhar_2358.
  L-Aspartate 4-semialdehyde <=> (2S,4S)-4-Hydroxy-2,3,4,5-tetrahydrodipicolinate. L-Aspartate 4-semialdehyde + Pyruvate <=> (2S,4S)-4-Hydroxy-2,3,4,5-tetrahydrodipicolinate + H2O (R10147, EC 4.3.3.7). Catalysed by 4-hydroxy-tetrahydrodipicolinate synthase: Mhar_1897.
  Ammonia <=> L-Glutamine. ATP + L-Glutamate + Ammonia <=> ADP + Orthophosphate + L-Glutamine (R00253, EC 6.3.1.2). Catalysed by glutamine synthetase: Mhar_1514, Mhar_1951.
  Methanethiol <=> Dimethyl sulfide. S-Adenosyl-L-methionine + Methanethiol <=> S-Adenosyl-L-homocysteine + Dimethyl sulfide (R11546, EC 2.1.1.334). Catalysed by methanethiol S-methyltransferase: Mhar_0676.
  Thiosulfate <=> Sulfite. Thiosulfate + Cyanide ion <=> Sulfite + Thiocyanate (R01931, EC 2.8.1.1). Catalysed by thiosulfate/3-mercaptopyruvate sulfurtransferase: Mhar_0023, Mhar_1146, Mhar_1455, Mhar_1542, Mhar_1556, Mhar_1559, Mhar_2038.
  Carbamoyl phosphate <=> Ammonia + CO2. ATP + Ammonia + HCO3- <=> ADP + Carbamoyl phosphate + H2O (R00150, EC 2.7.2.2). Catalysed by carbamate kinase: Mhar_1668.
  O-Phospho-L-serine <=> L-Serine. O-Phospho-L-serine + H2O <=> L-Serine + Orthophosphate (R00582, EC 3.1.3.3). Catalysed by phosphoserine phosphatase: Mhar_1731.
  D-Fructose 1-phosphate <=> Glycerone phosphate. D-Fructose 1-phosphate <=> Glycerone phosphate + D-Glyceraldehyde (R02568, EC 4.1.2.13). Catalysed by fructose 1,6-bisphosphate aldolase/phosphatase: Mhar_2263; fructose-bisphosphate aldolase, class I: Mhar_1454; fructose-bisphosphate aldolase / 6-deoxy-5-ketofructose 1-phosphate synthase: Mhar_2267; fructose-bisphosphate aldolase / 2-amino-3,7-dideoxy-D-threo-hept-6-ulosonate synthase: Mhar_1906, Mhar_2111.
  beta-D-Glucose <=> beta-D-Glucose 6-phosphate. ATP + beta-D-Glucose <=> ADP + beta-D-Glucose 6-phosphate (R01600, EC 2.7.1.2). Catalysed by glucokinase: Mhar_0897.
  alpha-D-Glucose <=> alpha-D-Glucose 6-phosphate. ATP + alpha-D-Glucose <=> ADP + alpha-D-Glucose 6-phosphate (R01786, EC 2.7.1.2). Catalysed by glucokinase: Mhar_0897.
  D-Glucose 1-phosphate <=> alpha-D-Glucose 6-phosphate (R00959, EC 5.4.2.2). Catalysed by phosphomannomutase / phosphoglucomutase: Mhar_2062.
  Benzoyl phosphate <=> Benzoate. Benzoyl phosphate + H2O <=> Benzoate + Orthophosphate (R01421, EC 3.6.1.7). Catalysed by acylphosphatase: Mhar_1076.
  O-Phospho-L-homoserine <=> L-Threonine. O-Phospho-L-homoserine + H2O <=> L-Threonine + Orthophosphate (R01466, EC 4.2.3.1). Catalysed by threonine synthase: Mhar_1072.
  L-Homoserine <=> L-Aspartate 4-semialdehyde. L-Homoserine + NAD+ <=> L-Aspartate 4-semialdehyde + NADH + H+ (R01773, EC 1.1.1.3). Catalysed by homoserine dehydrogenase: Mhar_1488.
  L-Homoserine <=> L-Aspartate 4-semialdehyde. L-Homoserine + NADP+ <=> L-Aspartate 4-semialdehyde + NADPH + H+ (R01775, EC 1.1.1.3). Catalysed by homoserine dehydrogenase: Mhar_1488.
  N-Succinyl-LL-2,6-diaminoheptanedioate <=> LL-2,6-Diaminoheptanedioate. N-Succinyl-LL-2,6-diaminoheptanedioate + H2O <=> Succinate + LL-2,6-Diaminoheptanedioate (R02734, EC 3.5.1.18). Catalysed by succinyl-diaminopimelate desuccinylase: Mhar_1891.
  LL-2,6-Diaminoheptanedioate <=> meso-2,6-Diaminoheptanedioate (R02735, EC 5.1.1.7). Catalysed by diaminopimelate epimerase: Mhar_1870.
  meso-2,6-Diaminoheptanedioate <=> L-Lysine. meso-2,6-Diaminoheptanedioate <=> L-Lysine + CO2 (R00451, EC 4.1.1.20). Catalysed by diaminopimelate decarboxylase: Mhar_0118.
  L-Fuculose 1-phosphate <=> (S)-Lactaldehyde + Glycerone phosphate. L-Fuculose 1-phosphate <=> Glycerone phosphate + (S)-Lactaldehyde (R02262, EC 4.1.2.17). Catalysed by L-fuculose-phosphate aldolase: Mhar_0025.
  2,3,4,5-Tetrahydrodipicolinate <=> (2S,4S)-4-Hydroxy-2,3,4,5-tetrahydrodipicolinate. 2,3,4,5-Tetrahydrodipicolinate + NAD+ + H2O <=> (2S,4S)-4-Hydroxy-2,3,4,5-tetrahydrodipicolinate + NADH + H+ (R04198, EC 1.17.1.8). Catalysed by 4-hydroxy-tetrahydrodipicolinate reductase: Mhar_1896.
  2,3,4,5-Tetrahydrodipicolinate <=> (2S,4S)-4-Hydroxy-2,3,4,5-tetrahydrodipicolinate. 2,3,4,5-Tetrahydrodipicolinate + NADP+ + H2O <=> (2S,4S)-4-Hydroxy-2,3,4,5-tetrahydrodipicolinate + NADPH + H+ (R04199, EC 1.17.1.8). Catalysed by 4-hydroxy-tetrahydrodipicolinate reductase: Mhar_1896.
  Protoanemonin <=> cis-Acetylacrylate. Protoanemonin + H2O <=> cis-Acetylacrylate (R05510, EC 3.1.1.45). Catalysed by carboxymethylenebutenolidase: Mhar_0209.
  N-Succinyl-LL-2,6-diaminoheptanedioate <=> N-Succinyl-2-L-amino-6-oxoheptanedioate. N-Succinyl-LL-2,6-diaminoheptanedioate + 2-Oxoglutarate <=> N-Succinyl-2-L-amino-6-oxoheptanedioate + L-Glutamate (R04475, EC 2.6.1.17). Catalysed by acetylornithine/N-succinyldiaminopimelate aminotransferase: Mhar_0172.
  cis-4-Carboxymethylenebut-2-en-4-olide <=> 2-Maleylacetate. cis-4-Carboxymethylenebut-2-en-4-olide + H2O <=> 2-Maleylacetate (R03893, EC 3.1.1.45). Catalysed by carboxymethylenebutenolidase: Mhar_0209.
  cis-2-Chloro-4-carboxymethylenebut-2-en-1,4-olide <=> 2-Chloromaleylacetate. cis-2-Chloro-4-carboxymethylenebut-2-en-1,4-olide + H2O <=> 2-Chloromaleylacetate (R05511, EC 3.1.1.45). Catalysed by carboxymethylenebutenolidase: Mhar_0209.
  trans-4-Carboxymethylenebut-2-en-4-olide <=> 2-Maleylacetate. trans-4-Carboxymethylenebut-2-en-4-olide + H2O <=> 2-Maleylacetate (R06838, EC 3.1.1.45). Catalysed by carboxymethylenebutenolidase: Mhar_0209.
  2,5-Dichloro-carboxymethylenebut-2-en-4-olide <=> 2,5-Dichloro-4-oxohex-2-enedioate. 2,5-Dichloro-carboxymethylenebut-2-en-4-olide + H2O <=> 2,5-Dichloro-4-oxohex-2-enedioate (R06835, EC 3.1.1.45). Catalysed by carboxymethylenebutenolidase: Mhar_0209.
  2,4-Diamino-6-nitrotoluene <=> 2,4-Diamino-6-hydroxylaminotoluene (R08034, EC 1.2.7.1, 1.2.7.4). Catalysed by pyruvate ferredoxin oxidoreductase alpha subunit: Mhar_2217; pyruvate ferredoxin oxidoreductase beta subunit: Mhar_2216; pyruvate ferredoxin oxidoreductase delta subunit: Mhar_2218; pyruvate ferredoxin oxidoreductase gamma subunit: Mhar_2219; anaerobic carbon-monoxide dehydrogenase iron sulfur subunit: Mhar_1629; anaerobic carbon-monoxide dehydrogenase catalytic subunit: Mhar_1630.
  5-Fluoromuconolactone <=> 2-Maleylacetate. 5-Fluoromuconolactone + H2O <=> 2-Maleylacetate + Hydrofluoric acid (R08120, EC 3.1.1.45). Catalysed by carboxymethylenebutenolidase: Mhar_0209.
  4-Fluoromuconolactone <=> 2-Maleylacetate. 4-Fluoromuconolactone + H2O <=> 2-Maleylacetate + Hydrofluoric acid (R08121, EC 3.1.1.45). Catalysed by carboxymethylenebutenolidase: Mhar_0209.
  2,3,5-Trichlorodienelactone <=> 2,3,5-Trichloromaleylacetate. 2,3,5-Trichlorodienelactone + H2O <=> 2,3,5-Trichloromaleylacetate (R09136, EC 3.1.1.45). Catalysed by carboxymethylenebutenolidase: Mhar_0209.
  3-Chloro-2-methyldienelactone <=> 3-Chloro-2-methylmaleylacetate. 3-Chloro-2-methyldienelactone + H2O <=> 3-Chloro-2-methylmaleylacetate (R09220, EC 3.1.1.45). Catalysed by carboxymethylenebutenolidase: Mhar_0209.
  2-Chloro-5-methyl-cis-dienelactone <=> 2-Chloro-5-methylmaleylacetate. 2-Chloro-5-methyl-cis-dienelactone + H2O <=> 2-Chloro-5-methylmaleylacetate (R09222, EC 3.1.1.45). Catalysed by carboxymethylenebutenolidase: Mhar_0209.

[Other genes on the map]
  Mhar_0443: ABC transporter, ATP-binding protein [K00400]
  Mhar_1407: Methyl coenzyme M reductase system, component A2 [K00400]
  Mhar_0529: Methyl-coenzyme M reductase operon protein C [K03421]
  Mhar_0496: Methyl-coenzyme M reductase, protein D [K03422]
  Mhar_1461: Cupin 2 conserved barrel domain protein [K26933; EC 4.2.99.25]

[Modules complete in this genome]
  Methanogenesis, acetate => methane (M00357)
  Ectoine biosynthesis, aspartate => ectoine (M00033)
  F420 biosynthesis, archaea (M00378)
  Acetyl-CoA pathway, CO2 => acetyl-CoA (M00422)
  2-Oxocarboxylic acid chain extension, 2-oxoglutarate => 2-oxoadipate => 2-oxopimelate => 2-oxosuberate (M00608)
  Methanogenesis, CO2 => methane (M00567)
  Pentose phosphate pathway, archaea, fructose-6P => ribose-5P (M00580)
  Coenzyme F430 biosynthesis, sirohydrochlorin => coenzyme F430 (M00836)

[Related pathways]
  Glycolysis / Gluconeogenesis; Citrate cycle (TCA cycle); Pentose phosphate pathway; Pentose and glucuronate interconversions; Fructose and mannose metabolism; Purine metabolism; Glycine, serine and threonine metabolism; Lysine biosynthesis; Lysine degradation; Tyrosine metabolism; Phenylalanine metabolism; Chlorocyclohexane and chlorobenzene degradation; Fluorobenzoate degradation; Inositol phosphate metabolism; Pyruvate metabolism; Toluene degradation; Aminobenzoate degradation; Glyoxylate and dicarboxylate metabolism; Nitrotoluene degradation; Methane metabolism; Carbon fixation by Calvin cycle; Other carbon fixation pathways; Vitamin B6 metabolism; Nicotinate and nicotinamide metabolism; Nitrogen metabolism; Sulfur metabolism
